Pathway: Fatty acid biosynthesis - Novosphingobium sp. Gsoil 351
KEGG pathway nog00061
Organism: Novosphingobium sp. Gsoil 351 (Prokaryotes > Bacteria > Alphaproteobacteria > Novosphingobium)
Genes are placed on KEGG's reference pathway by orthology. The organism may not use every step.
Only part of this genome's gene assignments is listed here.
Class: Metabolism > Lipid metabolism

Fatty acid biosynthesis, elongation (module M00083, complete in this genome):
(1) Acetyl-[acyl-carrier protein] + Malonyl-[acyl-carrier protein] => Acetoacetyl-[acp]. Acetyl-[acyl-carrier protein] + Malonyl-[acyl-carrier protein] <=> Acetoacetyl-[acp] + CO2 + Acyl-carrier protein (R04355, EC 2.3.1.179). Catalysed by 3-oxoacyl-[acyl-carrier-protein] synthase II: fabF (GKE62_14675).
(2) Acetoacetyl-[acp] <=> (3R)-3-Hydroxybutanoyl-[acyl-carrier protein]. (3R)-3-Hydroxybutanoyl-[acyl-carrier protein] + NADP+ <=> Acetoacetyl-[acp] + NADPH + H+ (R04533, EC 1.1.1.100). Catalysed by 3-oxoacyl-[acyl-carrier protein] reductase: GKE62_01325, GKE62_15400, GKE62_15675.
(3) (3R)-3-Hydroxybutanoyl-[acyl-carrier protein] <=> But-2-enoyl-[acyl-carrier protein]. (3R)-3-Hydroxybutanoyl-[acyl-carrier protein] <=> But-2-enoyl-[acyl-carrier protein] + H2O (R04428, EC 4.2.1.59). Catalysed by 3-hydroxyacyl-[acyl-carrier-protein] dehydratase: fabZ (GKE62_17235).
(4) But-2-enoyl-[acyl-carrier protein] <=> Butyryl-[acp]. Butyryl-[acp] + NAD+ <=> But-2-enoyl-[acyl-carrier protein] + NADH + H+ (R04429, EC 1.3.1.9). Catalysed by enoyl-[acyl-carrier protein] reductase I: GKE62_10700; enoyl-[acyl-carrier protein] reductase II: GKE62_12595. Alternatively: Butyryl-[acp] + NADP+ <=> But-2-enoyl-[acyl-carrier protein] + NADPH + H+ (R04430, EC 1.3.1.10). Catalysed by enoyl-[acyl-carrier protein] reductase I: GKE62_10700.
(5) Butyryl-[acp] + Malonyl-[acyl-carrier protein] => 3-Oxohexanoyl-[acp]. Butyryl-[acp] + Malonyl-[acyl-carrier protein] <=> 3-Oxohexanoyl-[acp] + CO2 + Acyl-carrier protein (R04952, EC 2.3.1.179). Catalysed by 3-oxoacyl-[acyl-carrier-protein] synthase II: fabF.
(6) 3-Oxohexanoyl-[acp] <=> (3R)-3-Hydroxyhexanoyl-[acyl-carrier protein]. (3R)-3-Hydroxyhexanoyl-[acyl-carrier protein] + NADP+ <=> 3-Oxohexanoyl-[acp] + NADPH + H+ (R04953, EC 1.1.1.100). Catalysed by 3-oxoacyl-[acyl-carrier protein] reductase: GKE62_01325, GKE62_15400, GKE62_15675.
(7) (3R)-3-Hydroxyhexanoyl-[acyl-carrier protein] <=> trans-Hex-2-enoyl-[acp]. (3R)-3-Hydroxyhexanoyl-[acyl-carrier protein] <=> trans-Hex-2-enoyl-[acp] + H2O (R04954, EC 4.2.1.59). Catalysed by 3-hydroxyacyl-[acyl-carrier-protein] dehydratase: fabZ.
(8) trans-Hex-2-enoyl-[acp] <=> Hexanoyl-[acp]. Hexanoyl-[acp] + NAD+ <=> trans-Hex-2-enoyl-[acp] + NADH + H+ (R04955, EC 1.3.1.9). Catalysed by enoyl-[acyl-carrier protein] reductase I: GKE62_10700; enoyl-[acyl-carrier protein] reductase II: GKE62_12595. Alternatively: Hexanoyl-[acp] + NADP+ <=> trans-Hex-2-enoyl-[acp] + NADPH + H+ (R04956, EC 1.3.1.10). Catalysed by enoyl-[acyl-carrier protein] reductase I: GKE62_10700.
(9) Hexanoyl-[acp] + Malonyl-[acyl-carrier protein] => 3-Oxooctanoyl-[acp]. Hexanoyl-[acp] + Malonyl-[acyl-carrier protein] <=> 3-Oxooctanoyl-[acp] + CO2 + Acyl-carrier protein (R04957, EC 2.3.1.179). Catalysed by 3-oxoacyl-[acyl-carrier-protein] synthase II: fabF.
(10) 3-Oxooctanoyl-[acp] <=> (3R)-3-Hydroxyoctanoyl-[acyl-carrier protein]. (3R)-3-Hydroxyoctanoyl-[acyl-carrier protein] + NADP+ <=> 3-Oxooctanoyl-[acp] + NADPH + H+ (R04536, EC 1.1.1.100). Catalysed by 3-oxoacyl-[acyl-carrier protein] reductase: GKE62_01325, GKE62_15400, GKE62_15675.
(11) (3R)-3-Hydroxyoctanoyl-[acyl-carrier protein] <=> trans-Oct-2-enoyl-[acp]. (3R)-3-Hydroxyoctanoyl-[acyl-carrier protein] <=> trans-Oct-2-enoyl-[acp] + H2O (R04537, EC 4.2.1.59). Catalysed by 3-hydroxyacyl-[acyl-carrier-protein] dehydratase: fabZ.
(12) trans-Oct-2-enoyl-[acp] <=> Octanoyl-[acp]. Octanoyl-[acp] + NAD+ <=> trans-Oct-2-enoyl-[acp] + NADH + H+ (R04958, EC 1.3.1.9). Catalysed by enoyl-[acyl-carrier protein] reductase I: GKE62_10700; enoyl-[acyl-carrier protein] reductase II: GKE62_12595. Alternatively: Octanoyl-[acp] + NADP+ <=> trans-Oct-2-enoyl-[acp] + NADPH + H+ (R04959, EC 1.3.1.10). Catalysed by enoyl-[acyl-carrier protein] reductase I: GKE62_10700.
(13) Octanoyl-[acp] + Malonyl-[acyl-carrier protein] => 3-Oxodecanoyl-[acp]. Octanoyl-[acp] + Malonyl-[acyl-carrier protein] <=> 3-Oxodecanoyl-[acp] + CO2 + Acyl-carrier protein (R04960, EC 2.3.1.179). Catalysed by 3-oxoacyl-[acyl-carrier-protein] synthase II: fabF.
(14) 3-Oxodecanoyl-[acp] <=> (3R)-3-Hydroxydecanoyl-[acyl-carrier protein]. (3R)-3-Hydroxydecanoyl-[acyl-carrier protein] + NADP+ <=> 3-Oxodecanoyl-[acp] + NADPH (R04534, EC 1.1.1.100). Catalysed by 3-oxoacyl-[acyl-carrier protein] reductase: GKE62_01325, GKE62_15400, GKE62_15675.
(15) (3R)-3-Hydroxydecanoyl-[acyl-carrier protein] <=> trans-Dec-2-enoyl-[acp]. (3R)-3-Hydroxydecanoyl-[acyl-carrier protein] <=> trans-Dec-2-enoyl-[acp] + H2O (R04535, EC 4.2.1.59). Catalysed by 3-hydroxyacyl-[acyl-carrier-protein] dehydratase: fabZ.
(16) trans-Dec-2-enoyl-[acp] <=> Decanoyl-[acp]. Decanoyl-[acp] + NAD+ <=> trans-Dec-2-enoyl-[acp] + NADH + H+ (R04961, EC 1.3.1.9). Catalysed by enoyl-[acyl-carrier protein] reductase I: GKE62_10700; enoyl-[acyl-carrier protein] reductase II: GKE62_12595. Alternatively: Decanoyl-[acp] + NADP+ <=> trans-Dec-2-enoyl-[acp] + NADPH + H+ (R04962, EC 1.3.1.10). Catalysed by enoyl-[acyl-carrier protein] reductase I: GKE62_10700.
(17) Decanoyl-[acp] + Malonyl-[acyl-carrier protein] => 3-Oxododecanoyl-[acp]. Decanoyl-[acp] + Malonyl-[acyl-carrier protein] <=> 3-Oxododecanoyl-[acp] + CO2 + Acyl-carrier protein (R04963, EC 2.3.1.179). Catalysed by 3-oxoacyl-[acyl-carrier-protein] synthase II: fabF.
(18) 3-Oxododecanoyl-[acp] <=> (3R)-3-Hydroxydodecanoyl-[acyl-carrier protein]. (3R)-3-Hydroxydodecanoyl-[acyl-carrier protein] + NADP+ <=> 3-Oxododecanoyl-[acp] + NADPH + H+ (R04964, EC 1.1.1.100). Catalysed by 3-oxoacyl-[acyl-carrier protein] reductase: GKE62_01325, GKE62_15400, GKE62_15675.
(19) (3R)-3-Hydroxydodecanoyl-[acyl-carrier protein] <=> trans-Dodec-2-enoyl-[acp]. (3R)-3-Hydroxydodecanoyl-[acyl-carrier protein] <=> trans-Dodec-2-enoyl-[acp] + H2O (R04965, EC 4.2.1.59). Catalysed by 3-hydroxyacyl-[acyl-carrier-protein] dehydratase: fabZ.
(20) trans-Dodec-2-enoyl-[acp] <=> Dodecanoyl-[acyl-carrier protein]. Dodecanoyl-[acyl-carrier protein] + NAD+ <=> trans-Dodec-2-enoyl-[acp] + NADH + H+ (R04724, EC 1.3.1.9). Catalysed by enoyl-[acyl-carrier protein] reductase I: GKE62_10700; enoyl-[acyl-carrier protein] reductase II: GKE62_12595. Alternatively: Dodecanoyl-[acyl-carrier protein] + NADP+ <=> trans-Dodec-2-enoyl-[acp] + NADPH + H+ (R04725, EC 1.3.1.10). Catalysed by enoyl-[acyl-carrier protein] reductase I: GKE62_10700.
(21) Dodecanoyl-[acyl-carrier protein] + Malonyl-[acyl-carrier protein] => 3-Oxotetradecanoyl-[acp]. Dodecanoyl-[acyl-carrier protein] + Malonyl-[acyl-carrier protein] <=> 3-Oxotetradecanoyl-[acp] + CO2 + Acyl-carrier protein (R04726, EC 2.3.1.179). Catalysed by 3-oxoacyl-[acyl-carrier-protein] synthase II: fabF.
(22) 3-Oxotetradecanoyl-[acp] <=> (3R)-3-Hydroxytetradecanoyl-[acyl-carrier protein]. (3R)-3-Hydroxytetradecanoyl-[acyl-carrier protein] + NADP+ <=> 3-Oxotetradecanoyl-[acp] + NADPH + H+ (R04566, EC 1.1.1.100). Catalysed by 3-oxoacyl-[acyl-carrier protein] reductase: GKE62_01325, GKE62_15400, GKE62_15675.
(23) (3R)-3-Hydroxytetradecanoyl-[acyl-carrier protein] <=> trans-Tetradec-2-enoyl-[acp]. (3R)-3-Hydroxytetradecanoyl-[acyl-carrier protein] <=> trans-Tetradec-2-enoyl-[acp] + H2O (R04568, EC 4.2.1.59). Catalysed by 3-hydroxyacyl-[acyl-carrier-protein] dehydratase: fabZ.
(24) trans-Tetradec-2-enoyl-[acp] <=> Tetradecanoyl-[acp]. Tetradecanoyl-[acp] + NAD+ <=> trans-Tetradec-2-enoyl-[acp] + NADH + H+ (R04966, EC 1.3.1.9). Catalysed by enoyl-[acyl-carrier protein] reductase I: GKE62_10700; enoyl-[acyl-carrier protein] reductase II: GKE62_12595. Alternatively: Tetradecanoyl-[acp] + NADP+ <=> trans-Tetradec-2-enoyl-[acp] + NADPH + H+ (R04967, EC 1.3.1.10). Catalysed by enoyl-[acyl-carrier protein] reductase I: GKE62_10700.
(25) Tetradecanoyl-[acp] + Malonyl-[acyl-carrier protein] => 3-Oxohexadecanoyl-[acp]. Tetradecanoyl-[acp] + Malonyl-[acyl-carrier protein] <=> 3-Oxohexadecanoyl-[acp] + CO2 + Acyl-carrier protein (R04968, EC 2.3.1.179). Catalysed by 3-oxoacyl-[acyl-carrier-protein] synthase II: fabF.
(26) 3-Oxohexadecanoyl-[acp] <=> (3R)-3-Hydroxypalmitoyl-[acyl-carrier protein]. (3R)-3-Hydroxypalmitoyl-[acyl-carrier protein] + NADP+ <=> 3-Oxohexadecanoyl-[acp] + NADPH + H+ (R04543, EC 1.1.1.100). Catalysed by 3-oxoacyl-[acyl-carrier protein] reductase: GKE62_01325, GKE62_15400, GKE62_15675.
(27) (3R)-3-Hydroxypalmitoyl-[acyl-carrier protein] <=> trans-Hexadec-2-enoyl-[acp]. (3R)-3-Hydroxypalmitoyl-[acyl-carrier protein] <=> trans-Hexadec-2-enoyl-[acp] + H2O (R04544, EC 4.2.1.59). Catalysed by 3-hydroxyacyl-[acyl-carrier-protein] dehydratase: fabZ.
(28) trans-Hexadec-2-enoyl-[acp] <=> Hexadecanoyl-[acp]. Hexadecanoyl-[acp] + NAD+ <=> trans-Hexadec-2-enoyl-[acp] + NADH + H+ (R04969, EC 1.3.1.9). Catalysed by enoyl-[acyl-carrier protein] reductase I: GKE62_10700; enoyl-[acyl-carrier protein] reductase II: GKE62_12595. Alternatively: Hexadecanoyl-[acp] + NADP+ <=> trans-Hexadec-2-enoyl-[acp] + NADPH + H+ (R04970, EC 1.3.1.10). Catalysed by enoyl-[acyl-carrier protein] reductase I: GKE62_10700.

Fatty acid biosynthesis, initiation (module M00082, complete in this genome):
(1) Acetyl-CoA <=> Malonyl-CoA. ATP + Acetyl-CoA + HCO3- <=> ADP + Orthophosphate + Malonyl-CoA (R00742, EC 6.4.1.2). Catalysed by acetyl-CoA carboxylase, biotin carboxylase subunit: accC (GKE62_17005); acetyl-CoA carboxylase carboxyl transferase subunit alpha: GKE62_03295; acetyl-CoA carboxylase carboxyl transferase subunit beta: GKE62_02695; acetyl-CoA carboxylase biotin carboxyl carrier protein: GKE62_17010.
(2) Malonyl-CoA => Malonyl-[acyl-carrier protein]. Malonyl-CoA + Acyl-carrier protein <=> CoA + Malonyl-[acyl-carrier protein] (R01626, EC 2.3.1.39). Catalysed by [acyl-carrier-protein] S-malonyltransferase: GKE62_02375, fabD (GKE62_17485).
(3) From the substrate of step 1: Acetyl-CoA => Acetyl-[acyl-carrier protein]. Reaction R01624.
(4) Acetyl-[acyl-carrier protein] + Malonyl-[acyl-carrier protein] => Acetoacetyl-[acp]. Reaction R04355 (fabF), as in step 1 of module M00083.
Alternative to steps 3-4: Acetyl-CoA + Malonyl-[acyl-carrier protein] => Acetoacetyl-[acp]. Acetyl-CoA + Malonyl-[acyl-carrier protein] <=> Acetoacetyl-[acp] + CoA + CO2 (R10707, EC 2.3.1.180). Catalysed by 3-oxoacyl-[acyl-carrier-protein] synthase III: fabH (GKE62_16990).

Further reactions:
Hexadecanoic acid => Palmitoyl-CoA. ATP + Hexadecanoic acid + CoA <=> AMP + Palmitoyl-CoA + Diphosphate (R01280, EC 6.2.1.3). Catalysed by long-chain-fatty-acid---CoA ligase: GKE62_06185, GKE62_06245, GKE62_10540, GKE62_12295.
Acyl-[acyl-carrier protein] + Malonyl-[acyl-carrier protein] => 3-Oxoacyl-[acyl-carrier protein]. Acyl-[acyl-carrier protein] + Malonyl-[acyl-carrier protein] <=> 3-Oxoacyl-[acyl-carrier protein] + CO2 + Acyl-carrier protein (R02768, EC 2.3.1.179). Catalysed by 3-oxoacyl-[acyl-carrier-protein] synthase II: fabF.
3-Oxoacyl-[acyl-carrier protein] <=> (3R)-3-Hydroxyacyl-[acyl-carrier protein]. (3R)-3-Hydroxyacyl-[acyl-carrier protein] + NADP+ <=> 3-Oxoacyl-[acyl-carrier protein] + NADPH + H+ (R02767, EC 1.1.1.100). Catalysed by 3-oxoacyl-[acyl-carrier protein] reductase: GKE62_01325, GKE62_15400, GKE62_15675.
(3R)-3-Hydroxyacyl-[acyl-carrier protein] <=> trans-2,3-Dehydroacyl-[acyl-carrier protein]. (3R)-3-Hydroxyacyl-[acyl-carrier protein] <=> trans-2,3-Dehydroacyl-[acyl-carrier protein] + H2O (R10208, EC 4.2.1.59). Catalysed by 3-hydroxyacyl-[acyl-carrier-protein] dehydratase: fabZ.
trans-2,3-Dehydroacyl-[acyl-carrier protein] <=> Acyl-[acyl-carrier protein]. Acyl-[acyl-carrier protein] + NAD+ <=> trans-2,3-Dehydroacyl-[acyl-carrier protein] + NADH + H+ (R01403, EC 1.3.1.9). Catalysed by enoyl-[acyl-carrier protein] reductase I: GKE62_10700; enoyl-[acyl-carrier protein] reductase II: GKE62_12595.
trans-2,3-Dehydroacyl-[acyl-carrier protein] <=> Acyl-[acyl-carrier protein]. Acyl-[acyl-carrier protein] + NADP+ <=> trans-2,3-Dehydroacyl-[acyl-carrier protein] + NADPH + H+ (R01404, EC 1.3.1.10). Catalysed by enoyl-[acyl-carrier protein] reductase I: GKE62_10700.
Hexadecanoyl-[acp] + Malonyl-[acyl-carrier protein] => 3-Oxostearoyl-[acp]. Hexadecanoyl-[acp] + Malonyl-[acyl-carrier protein] <=> 3-Oxostearoyl-[acp] + Acyl-carrier protein + CO2 (R07762, EC 2.3.1.179). Catalysed by 3-oxoacyl-[acyl-carrier-protein] synthase II: fabF.
3-Oxostearoyl-[acp] <=> (3R)-3-Hydroxyoctadecanoyl-[acyl-carrier protein]. 3-Oxostearoyl-[acp] + NADPH + H+ <=> (3R)-3-Hydroxyoctadecanoyl-[acyl-carrier protein] + NADP+ (R07763, EC 1.1.1.100). Catalysed by 3-oxoacyl-[acyl-carrier protein] reductase: GKE62_01325, GKE62_15400, GKE62_15675.
(3R)-3-Hydroxyoctadecanoyl-[acyl-carrier protein] <=> (2E)-Octadecenoyl-[acp]. (3R)-3-Hydroxyoctadecanoyl-[acyl-carrier protein] <=> (2E)-Octadecenoyl-[acp] + H2O (R07764, EC 2.3.1.-, 4.2.1.-). Catalysed by 3-hydroxyacyl-[acyl-carrier-protein] dehydratase: fabZ.
(2E)-Octadecenoyl-[acp] <=> Octadecanoyl-[acyl-carrier protein]. (2E)-Octadecenoyl-[acp] + NADH + H+ <=> Octadecanoyl-[acyl-carrier protein] + NAD+ (R07765, EC 1.3.1.9). Catalysed by enoyl-[acyl-carrier protein] reductase I: GKE62_10700; enoyl-[acyl-carrier protein] reductase II: GKE62_12595.
Long-chain fatty acid => Long-chain acyl-CoA. ATP + Long-chain fatty acid + CoA <=> AMP + Diphosphate + Long-chain acyl-CoA (R00390, EC 6.2.1.3). Catalysed by long-chain-fatty-acid---CoA ligase: GKE62_06185, GKE62_06245, GKE62_10540, GKE62_12295.

Modules complete in this genome:
beta-Oxidation, acyl-CoA synthesis (M00086)
Fatty acid biosynthesis, initiation (M00082)
Fatty acid biosynthesis, elongation (M00083)
